Cardiolipin Biosynthesis CL(12:0/i-13:0/18:0/23:0) (PW269403)

Organism: Mus musculus
Category: Metabolic
Propagated by homology from PW194915

Description:
Cardiolipin (CL) is an important component of the inner mitochondrial membrane where it constitutes about 20% of the total lipid composition. It is essential for the optimal function of numerous enzymes that are involved in mitochondrial energy metabolism (Wikipedia). Cardiolipin biosynthesis occurs mainly in the mitochondria, but there also exists an alternative synthesis route for CDP-diacylglycerol that takes place in the endoplasmic reticulum. This second route may supplement this pathway. All membrane-localized enzymes are coloured dark green in the image. First, dihydroxyacetone phosphate (or glycerone phosphate) from glycolysis is used by the cytosolic enzyme glycerol-3-phosphate dehydrogenase [NAD(+)] to synthesize sn-glycerol 3-phosphate. Second, the mitochondrial outer membrane enzyme glycerol-3-phosphate acyltransferase esterifies an acyl-group to the sn-1 position of sn-glycerol 3-phosphate to form 1-acyl-sn-glycerol 3-phosphate (lysophosphatidic acid or LPA). Third, the enzyme 1-acyl-sn-glycerol-3-phosphate acyltransferase converts LPA into phosphatidic acid (PA or 1,2-diacyl-sn-glycerol 3-phosphate) by esterifying an acyl-group to the sn-2 position of the glycerol backbone. PA is then transferred to the inner mitochondrial membrane to continue cardiolipin synthesis. Fourth, magnesium-dependent phosphatidate cytidylyltransferase catalyzes the conversion of PA into CDP-diacylglycerol. Fifth, CDP-diacylglycerol--glycerol-3-phosphate 3-phosphatidyltransferase synthesizes phosphatidylglycerophosphate (PGP). Sixth, phosphatidylglycerophosphatase and protein-tyrosine phosphatase dephosphorylates PGP to form phosphatidylglycerol (PG). Last, cardiolipin synthase catalyzes the synthesis of cardiolipin by transferring a phosphatidyl group from a second CDP-diacylglycerol to PG. It requires a divalent metal cation cofactor.